Glutamate metabolism in Chlamydomonas reinhardtii
Subsystem of Model Exported from COBRA Toolbox (arendma/COMMIT), a genome-scale metabolic model of Chlamydomonas reinhardtii. It holds 26 reactions and 33 genes.

1. glutathione-disulfide reductase (GDR), EC 1.8.1.7
   Oxidized glutathione + H+ + Nicotinamide adenine dinucleotide - reduced → 2 Reduced glutathione + Nicotinamide adenine dinucleotide  (cytosol)
   Genes: Cre09.g396252.t1.1 or Cre06.g262100.t1.1

2. glutathione-disulfide reductase (NADP) (GDR_nadp)
   Oxidized glutathione + H+ + Nicotinamide adenine dinucleotide phosphate - reduced → 2 Reduced glutathione + Nicotinamide adenine dinucleotide phosphate  (cytosol)
   Genes: Cre09.g396252.t1.1 or Cre06.g262100.t1.1

3. glutathione-disulfide reductase (NADP), chloroplast (GDR_nadp_h), EC 1.8.1.7
   Oxidized glutathione + H+ + Nicotinamide adenine dinucleotide phosphate - reduced → 2 Reduced glutathione + Nicotinamide adenine dinucleotide phosphate  (chloroplast)
   Genes: Cre09.g396252.t1.1 or Cre06.g262100.t1.1

4. glutathione-disulfide reductase (NADP), mitochondria (GDR_nadp_m)
   Oxidized glutathione + H+ + Nicotinamide adenine dinucleotide phosphate - reduced → 2 Reduced glutathione + Nicotinamide adenine dinucleotide phosphate  (mitochondria)
   Genes: Cre09.g396252.t1.1 or Cre06.g262100.t1.1

5. glutathione-disulfide reductase, chloroplast (GDRh), EC 1.8.1.7
   Oxidized glutathione + H+ + Nicotinamide adenine dinucleotide - reduced → 2 Reduced glutathione + Nicotinamide adenine dinucleotide  (chloroplast)
   Genes: Cre09.g396252.t1.1 or Cre06.g262100.t1.1

6. glutathione-disulfide reductase, mitochondria (GDRm), EC 1.8.1.7
   Oxidized glutathione + H+ + Nicotinamide adenine dinucleotide - reduced → 2 Reduced glutathione + Nicotinamide adenine dinucleotide  (mitochondria)
   Genes: Cre09.g396252.t1.1 or Cre06.g262100.t1.1

7. aspartate aminotransferase, mitochondrial (ASPATm)
   2-Oxoglutarate + L-Aspartate ⇌ L-Glutamate + Oxaloacetate  (mitochondria)
   Genes: Cre02.g097900.t1.2 or Cre09.g387726.t1.1 or Cre06.g257950.t1.2 or Cre02.g147302.t1.1

8. 4-aminobutanoate:2-oxoglutarate aminotransferase (ABAT)
   4-Aminobutanoate + 2-Oxoglutarate ⇌ L-Glutamate + Succinic semialdehyde  (mitochondria)
   Genes: Cre09.g413750.t1.1

9. glutamate dehydrogenase, mitochondria (GDHm), EC 1.4.1.2, 1.4.1.3, 1.4.1.4
   L-Glutamate + H2O + Nicotinamide adenine dinucleotide → 2-Oxoglutarate + H+ + Nicotinamide adenine dinucleotide - reduced + Ammonium  (mitochondria)
   Genes: Cre05.g232150.t1.2 or Cre09.g388800.t1.2

10. glutamate---ammonia ligase, mitochondria (GALm), EC 6.3.1.2
   ATP + L-Glutamate + Ammonium → ADP + L-Glutamine + H+ + Phosphate  (mitochondria)

11. arginine decarboxylase (ARGD)
   L-Glutamate + H+ → 4-Aminobutanoate + CO2  (cytosol)
   Genes: Cre02.g105150.t1.1

12. arginine decarboxylase, chloroplast (ARGDh), EC 4.1.1.15
   L-Glutamate + H+ → 4-Aminobutanoate + CO2  (chloroplast)
   Genes: Cre02.g105150.t1.1

13. glutamate---ammonia ligase, cytosol (GAL)
   ATP + L-Glutamate + Ammonium → ADP + L-Glutamine + H+ + Phosphate  (cytosol)
   Genes: Cre03.g146627.t1.1 or Cre02.g113200.t1.1 or Cre03.g207250.t1.2

14. glutamine---tRNA ligase (GLNTL)
   ATP + L-Glutamine + tRNA(Gln) → AMP + L-Glutaminyl-tRNA(Gln) + H+ + Diphosphate  (cytosol)
   Genes: Cre14.g614900.t1.2 or Cre14.g614900.t2.1

15. glutamine-tRNA aminoacylhydrolase (GLNTAH)
   L-Glutaminyl-tRNA(Gln) + H2O → L-Glutamine + tRNA(Gln)  (cytosol)
   Genes: Cre17.g747297.t1.1 or Cre02.g076600.t1.2

16. glutaminase (GAM), EC 1.4.1.13, 1.4.7.1, 3.5.1.2
   L-Glutamine + H2O → L-Glutamate + Ammonium  (chloroplast)

17. glutamate---cysteine ligase (GCL), EC 6.3.2.2
   ATP + L-Cysteine + L-Glutamate → ADP + gamma-L-Glutamyl-L-cysteine + H+ + Phosphate  (chloroplast)
   Genes: Cre02.g077100.t1.2

18. glutathione synthase (GTHS), EC 6.3.2.3
   ATP + gamma-L-Glutamyl-L-cysteine + Glycine → ADP + Reduced glutathione + 2 H+ + Phosphate  (chloroplast)
   Genes: Cre17.g708800.t1.1

19. glutamate---ammonia ligase, chloroplast (GALh), EC 6.3.1.2
   ATP + L-Glutamate + Ammonium → ADP + L-Glutamine + H+ + Phosphate  (chloroplast)
   Genes: Cre12.g530600.t1.1 or Cre12.g530650.t1.1 or Cre12.g530650.t2.1

20. glutamate synthase (ferrodoxin dependent) (GLUS_ferr), EC 1.4.7.1
   2-Oxoglutarate + 2 Reduced ferredoxin + L-Glutamine → 2 Oxidized ferredoxin + 2 L-Glutamate + 2 H+  (chloroplast)
   Genes: (Cre12.g514050.t1.2 and Cre16.g658400.t1.2) or (Cre12.g514050.t1.2 and Cre17.g700950.t1.2) or (Cre12.g514050.t1.2 and Cre03.g183850.t1.2) or (Cre12.g514050.t1.2 and Cre06.g306350.t1.2) or (Cre12.g514050.t1.2 and Cre07.g334800.t1.2) or (Cre12.g514050.t1.2 and Cre07.g334800.t2.1)

21. glutamate dehydrogenase (GDH), EC 1.4.1.2, 1.4.1.3, 1.4.1.4
   L-Glutamate + H2O + Nicotinamide adenine dinucleotide → 2-Oxoglutarate + H+ + Nicotinamide adenine dinucleotide - reduced + Ammonium  (chloroplast)

22. glutamate synthase (NADH) (GLUS), EC 1.4.1.14
   2-Oxoglutarate + L-Glutamine + H+ + Nicotinamide adenine dinucleotide - reduced → 2 L-Glutamate + Nicotinamide adenine dinucleotide  (chloroplast)
   Genes: Cre13.g592200.t1.2

23. glutamate dehydrogenase [NAD(P)+] (GDH_nadp), EC 1.4.1.13, 1.4.1.3, 1.4.1.4
   L-Glutamate + H2O + Nicotinamide adenine dinucleotide phosphate → 2-Oxoglutarate + H+ + Nicotinamide adenine dinucleotide phosphate - reduced + Ammonium  (chloroplast)

24. 5-phosphoribosylamine:diphosphate phospho-alpha-D-ribosyltransferase, chloroplast (PRDPARh), EC 2.4.2.14
   L-Glutamine + H2O + 5-Phospho-alpha-D-ribose 1-diphosphate → L-Glutamate + 2 H+ + Diphosphate + 5-Phospho-beta-D-ribosylamine  (chloroplast)
   Genes: Cre05.g234638.t1.1

25. glutamate---tRNA ligase (GLUTL)
   ATP + L-Glutamate + tRNA(Glu) → AMP + L-Glutamyl-tRNA(Glu) + H+ + Diphosphate  (cytosol)
   Genes: Cre07.g313700.t1.1 or Cre11.g467547.t1.1

26. glutamate-tRNA aminoacylhydrolase (GLUTAH)
   L-Glutamyl-tRNA(Glu) + H2O → L-Glutamate + tRNA(Glu)  (cytosol)
   Genes: Cre17.g747297.t1.1 or Cre02.g076600.t1.2